De Novo Triacylglycerol Biosynthesis TG(20:0/i-15:0/14:0) (SMP0159882)

Organism: Bos taurus
Category: Metabolite Pathway / Metabolic
Propagated by homology from SMP0034160

Description:
A triglyceride (TG, triacylglycerol, TAG, or triacylglyceride) is an ester derived from glycerol and three fatty acids. Triglycerides are the main constituents of body fat in humans and other animals, as well as vegetable fat. They are also present in the blood to enable the bidirectional transference of adipose fat and blood glucose from the liver, and are a major component of human skin oils. (Wikipedia) De novo biosynthesis of triglycerides is also known as the phosphatidic acid pathway, and it is mainly associated with the liver and adipose tissue. All membrane-localized enzymes are coloured dark green in the image. First, dihydroxyacetone phosphate (or glycerone phosphate) from glycolysis is used by the cytosolic enzyme glycerol-3-phosphate dehydrogenase [NAD(+)] to synthesize sn-glycerol 3-phosphate. Second, the mitochondrial outer membrane enzyme glycerol-3-phosphate acyltransferase esterifies an acyl-group to the sn-1 position of sn-glycerol 3-phosphate to form 1-acyl-sn-glycerol 3-phosphate (lysophosphatidic acid or LPA). The next three steps are localized to the endoplasmic reticulum membrane. The enzyme 1-acyl-sn-glycerol-3-phosphate acyltransferase converts LPA into phosphatidic acid (1,2-diacyl-sn-glycerol 3-phosphate) by esterifying an acyl-group to the sn-2 position of the glycerol backbone. Next, magnesium-dependent phosphatidate phosphatase catalyzes the conversion of phosphatidic acid into diacylglycerol. Last, the enzyme diacylglycerol O-acyltransferase synthesizes triacylglycerol from diacylglycerol and a fatty acyl-CoA.

Reactions among these elements:
1. Dihydroxyacetone phosphate + NADH => Glycerol 3-phosphate + NAD; catalyst: Glycerol-3-phosphate dehydrogenase [NAD(+)], cytoplasmic (GPD1)
2. Eicosanoyl-CoA + Glycerol 3-phosphate => Coenzyme A + LysoPA(20:0/0:0); catalyst: Glycerol-3-phosphate acyltransferase (GNPAT)
3. LysoPA(20:0/0:0) + Isopentadecanoyl-CoA => Coenzyme A + PA(20:0/i-15:0); catalyst: 1-Acyl-sn-glycerol-3-phosphate acyltransferase (AGPAT1)
4. PA(20:0/i-15:0) + Water => DG(20:0/i-15:0/0:0) + Phosphate; catalyst: Phosphatidate phosphatase
5. DG(20:0/i-15:0/0:0) + Tetradecanoyl-CoA  => TG(20:0/i-15:0/14:0) + Coenzyme A; catalyst: Diacylglycerol O-acyltransferase

Proteins:
Glycerol-3-phosphate dehydrogenase [NAD(+)], cytoplasmic (GPD1, Q5EA88)

Metabolites:
Coenzyme A; DG(20:0/i-15:0/0:0); Dihydroxyacetone phosphate; Eicosanoyl-CoA; Glycerol 3-phosphate; Hydrogen Ion; Isopentadecanoyl-CoA; LysoPA(20:0/0:0); NAD; NADH; PA(20:0/i-15:0); Phosphate; Tetradecanoyl-CoA ; TG(20:0/i-15:0/14:0); Water

References:
PMID 16305752, PMID 16276094, PMID 11860120, PMID 19393038, PMID 11827942, PMID 12077321